One subsystem of Path2Models BMID000000141959, a genome-scale metabolic model of Hyphomonas neptunium (strain ATCC 15444): 16 reactions and 7 genes.
The model assigns no subsystems; reactions are grouped by the KEGG pathway of their KEGG reaction, so a group may be only a fragment of its pathway. Arrows are two-way because the pipeline did not curate directions.

- H2O + trans-dienelactone ⇌ H(+) + maleylacetate in the intracellular. 4-carboxymethylenebut-2-en-4-olide lactonohydrolase (EC 3.1.1.45), encoded by HNE_0527 or MetaCyc_GI69_527_MONOMER or MetaCyc_GI69_2028_MONOMER.
- H2O + 4-carboxylatomethylenebut-2-en-4-olide ⇌ H(+) + maleylacetate in the intracellular. 4-Carboxymethylenebut-2-en-4-olide lactonohydrolase (EC 3.1.1.45), encoded by HNE_0527 or MetaCyc_GI69_527_MONOMER or MetaCyc_GI69_2028_MONOMER.
- H2O + 2,5-dichloro-trans-dienelactone ⇌ H(+) + 2,5-dichloro-4-oxohex-2-enedioate(2-) in the intracellular. 4-carboxymethylenebut-2-en-4-olide lactonohydrolase (EC 3.1.1.45), encoded by HNE_0527.
- H2O + beta-hexachlorocyclohexane ⇌ H(+) + Cl(-) + beta-2,3,4,5,6-Pentachlorocyclohexanol in the intracellular. beta-hexachlorocyclohexane halidohydrolase (EC 3.8.1.5), encoded by HNE_0985.
- H2O + beta-2,3,4,5,6-Pentachlorocyclohexanol ⇌ H(+) + Cl(-) + beta-2,3,5,6-Tetrachloro-1,4-cyclohexanediol in the intracellular. beta-2,3,4,5,6-Pentachlorocyclohexanol halidohydrolase (EC 3.8.1.5), encoded by HNE_0985.
- H2O + (3R,6R)-1,3,4,6-tetrachlorocyclohexa-1,4-diene ⇌ H(+) + 2,4,5-trichlorocyclohexa-2,5-dien-1-ol + Cl(-) in the intracellular. 1,3,4,6-tetrachloro-1,4-cyclohexadiene chlorohydrolase (EC 3.8.1.5), encoded by HNE_0985 or MetaCyc_GI69_985_MONOMER.
- H2O + 2,4,5-trichlorocyclohexa-2,5-dien-1-ol ⇌ H(+) + Cl(-) + 2,5-dichloro-2,5-cyclohexadiene-1,4-diol in the intracellular. R05370 (EC 3.8.1.5), encoded by HNE_0985 or MetaCyc_GI69_985_MONOMER.
- H(+) + NADH(2-) + 2,5-dichloro-p-quinol ⇌ 2,5-dichloro-2,5-cyclohexadiene-1,4-diol + NAD(+) in the intracellular. 2,5-dichloro-2,5-cyclohexadiene-1,4-diol:NAD+ oxidoreductase (EC 1.1.1.-, 1.3.1.-), encoded by MetaCyc_GI69_1958_MONOMER.
- H(+) + NADH(2-) + benzene + dioxygen ⇌ cis-1,2-dihydrobenzene-1,2-diol + NAD(+) in the intracellular. benzene,NADH:oxygene 1,2-oxidoreductase (EC 1.14.12.3), encoded by HNE_1888.
- H2O + Cl(-) + 5-chlorohydroxyquinol + 2 NAD(+) ⇌ H(+) + 2 NADH(2-) + 2,5-dichloro-p-quinol + dioxygen in the intracellular. R05446 (EC 1.14.13.-), encoded by HNE_1888.
- H(+) + glycolate + Cl(-) ⇌ chloroacetate + H2O in the intracellular. Chloroacetic acid halidohydrolase (EC 3.8.1.10, 3.8.1.2, 3.8.1.3, 3.8.1.9), no gene assigned.
- 2 H(+) + Cl(-) + 2,5-dichlorophenol ⇌ 2,4,5-trichlorocyclohexa-2,5-dien-1-ol in the intracellular. R05484, no gene assigned.
- H(+) + 1,2,4-trichlorobenzene + Cl(-) ⇌ (3R,6R)-1,3,4,6-tetrachlorocyclohexa-1,4-diene in the intracellular. R05483, no gene assigned.
- H2O + cis-2-chloro-4-carboxylatomethylenebut-2-en-1,4-olide ⇌ H(+) + 2-chloromaleylacetate in the intracellular. R05511 (EC 3.1.1.45), encoded by HNE_0527.
- H2O + protoanemonin ⇌ H(+) + cis-Acetylacrylate in the intracellular. Protoanemonin lactonohydrolase (EC 3.1.1.45), encoded by HNE_0527.
- H2O + 2,3,5-Trichlorodienelactone ⇌ H(+) + 2,3,5-trichloromaleylacetic acid in the intracellular. 2,3,5-trichlorodienelactone lactonohydrolase (EC 3.1.1.45), encoded by HNE_0527.

Genes: HNE_0527, MetaCyc_GI69_527_MONOMER, MetaCyc_GI69_2028_MONOMER, HNE_0985, MetaCyc_GI69_985_MONOMER, HNE_1888, MetaCyc_GI69_1958_MONOMER

Subsystem: Chlorocyclohexane and chlorobenzene degradation